Fructose and mannose metabolism in Treponema pallidum subsp. pallidum
Subsystem of 161.90 (emmamglass/PATHGENN), a genome-scale metabolic model of Treponema pallidum subsp. pallidum. It holds 7 reactions and 7 genes.
The model file names no subsystems; reactions are grouped by the subsystem or pathway that their identifiers have in BiGG, VMH, KEGG or MetaCyc, so a group may be only a fragment of its pathway.
The model names genes by KEGG entries, such as dat:HRM2_08670. These are probably homologs, not this organism's own genes.

1. Protein-N(pai)-phosphohistidine:sugar N(pai)-phosphotransferase, EC 2.7.1.69
   D-Mannitol + Protein N-pros-phosphohistidine <=> Protein histidine + 1-O-phosphonato-D-mannitol  (cytosol)
   Genes: dat:HRM2_08670

2. Protein-N(pai)-phosphohistidine:sugar N(pai)-phosphotransferase, EC 2.7.1.69
   D-Fructose + Protein N-pros-phosphohistidine <=> D-fructose-1-phosphate + Protein histidine  (cytosol)
   Genes: cck:Ccar_01675 or tsu:Tresu_0404

3. D-Fructose 1-phosphate D-glyceraldehyde-3-phosphate-lyase, EC 4.1.2.13
   D-fructose-1-phosphate <=> D-Glyceraldehyde + Glycerone-phosphate  (cytosol)
   Genes: tpa:TP_0662

4. ATP:D-mannose 6-phosphotransferase, EC 2.7.1.1, 2.7.1.7
   D-Mannose + ATP <=> ADP + H+ + D-mannose-6-phosphate  (cytosol)
   Genes: tpa:TP_0505

5. D-mannose-6-phosphate aldose-ketose-isomerase, EC 5.3.1.8
   D-mannose-6-phosphate <=> 6-O-phosphonato-beta-D-fructofuranose  (cytosol)
   Genes: taz:TREAZ_0923

6. Diphosphate:Beta-D-Fructose-6-Phosphate 1-Phosphotransferase, EC 2.7.1.90
   6-O-phosphonato-beta-D-fructofuranose + PPi <=> 1,6-di-O-phosphonato-beta-D-fructofuranose + Phosphate + H+  (cytosol)
   Genes: tpa:TP_0542

7. ATP:D-fructose 6-phosphotransferase, EC 2.7.1.1, 2.7.1.4
   ATP + D-Fructose <=> ADP + H+ + 6-O-phosphonato-beta-D-fructofuranose  (cytosol)
   Genes: tpa:TP_0505